Cardiolipin Biosynthesis CL(12:0/16:0/20:0/22:0) (PW007259)

Organism: Saccharomyces cerevisiae S288C
Source: YMDB

Proteins
Probable 1-acyl-sn-glycerol-3-phosphate acyltransferase (SLC1, YDL052C, P33333); Glycerol-3-phosphate O-acyltransferase 1 (GPT1, YBL011W, P32784); Glycerol-3-phosphate O-acyltransferase 2 (GPT2, YKR067W, P36148); Lysophospholipid acyltransferase (ALE1, YOR175C, Q08548); CDP-diacylglycerol--glycerol-3-phosphate 3-phosphatidyltransferase (PGS1, YCL004W, P25578); Phosphatidate cytidylyltransferase (CDS1, YBR029C, P38221); Cardiolipin synthase (CRD1, YDL142C, Q07560); Lipase 5 (TGL5, YOR081C, Q12043); Lipase 4 (TGL4, YKR089C, P36165); Phosphatidylglycerophosphatase GEP4, mitochondrial (GEP4, YHR100C, P38812); Taz1p (N1NWI7); Cld1p (N1P9W4); Mitochondrial distribution and morphology protein 35 (MDM35, YKL053C-A, O60200); Mitochondrial distribution and morphology protein 10 (MDM10, YAL010C, P18409); Maintenance of mitochondrial morphology protein 1 (MMM1, YLL006W, P41800); Mitochondrial distribution and morphology protein 34 (MDM34, YGL219C, P53083); Phosphatidate cytidylyltransferase, mitochondrial (TAM41, YGR046W, P53230); Protein UPS1, mitochondrial (UPS1, YLR193C, Q05776); Lysophosphatidic acid:oleoyl-CoA acyltransferase 1 (LOA1, YPR139C, Q06508); Mitochondrial distribution and morphology protein 12 (MDM12, YOL009C, Q92328)

Metabolites
Coenzyme A; Glycerol 3-phosphate; Pyrophosphate; LPA(16:0/0:0); Cytidine triphosphate; Palmityl-CoA; Dihydroxyacetone phosphate; Cytidine monophosphate; NADPH; NADP; hexadec-2-enoyl-CoA; palmitoyl-CoA; hydron; water; phosphate; PA(12:0/16:0); PA(16:0/16:1(9Z)); CL(12:0/16:0/20:0/22:0); 1-MLCL(0:0/12:0/16:0/20:0); 2-MLCL(12:0/16:0/20:0/0:0); CDP-DG(12:0/16:0); CDP-DG(20:0/22:0); PGP(16:0/16:0); PG(16:0/16:0); Glycerone phosphate

Reactions of these enzymes among the pathway's metabolites
1. PA(12:0/16:0) + Hydrogen Ion + Cytidine triphosphate => Pyrophosphate + CDP-DG(12:0/16:0); enzyme: Phosphatidate cytidylyltransferase (CDS1), Phosphatidate cytidylyltransferase, mitochondrial (TAM41)
2. CDP-DG(12:0/16:0) + Glycerol 3-phosphate => PGP(16:0/16:0) + Hydrogen Ion + Cytidine monophosphate; enzyme: CDP-diacylglycerol--glycerol-3-phosphate 3-phosphatidyltransferase (PGS1)
3. PGP(16:0/16:0) + water => phosphate + PG(16:0/16:0); enzyme: Phosphatidylglycerophosphatase GEP4, mitochondrial (GEP4)
4. PG(16:0/16:0) + CDP-DG(20:0/22:0) => Cytidine monophosphate + Hydrogen Ion + CL(12:0/16:0/20:0/22:0); enzyme: Cardiolipin synthase (CRD1)
5. CL(12:0/16:0/20:0/22:0) => 1-MLCL(0:0/12:0/16:0/20:0); enzyme: Cld1p (N1P9W4)
6. 2-MLCL(12:0/16:0/20:0/0:0) => CL(12:0/16:0/20:0/22:0); enzyme: Taz1p (N1NWI7)